AGORA2 Escherichia coli KTE73: genome-scale metabolic model of Escherichia coli KTE73 (version 2.01)
AGORA2 reconstructs the metabolism of human-associated microbes: drafts from KBase/ModelSEED refined with the DEMETER pipeline (Heinken et al. 2023, PMID 36658342).

The model has 3617 reactions, 3140 metabolites and 1421 genes. Metabolites by compartment: cytosol 2014, extracellular space 563, periplasm 563.

Subsystems (reactions, genes):
- Transport, periplasmatic: 1154, 0
- Exchange/demand reaction: 583, 112
- Glycerophospholipid metabolism: 209, 83
- Drug metabolism: 185, 4
- Fatty acid synthesis: 133, 13
- Nucleotide interconversion: 86, 72
- Arginine and proline metabolism: 44, 64
- Cell wall biosynthesis: 41, 38
- Reactions with no subsystem: 40, 18
- Glycolysis/gluconeogenesis: 39, 67
- Xenobiotics metabolism: 36, 44
- Phenylalanine metabolism: 34, 45
- Pyruvate metabolism: 34, 74
- Valine, leucine, and isoleucine metabolism: 31, 36
- Lipopolysaccharide biosynthesis: 31, 28
- Methionine and cysteine metabolism: 30, 46
- Pentose and glucuronate interconversions: 29, 46
- Folate metabolism: 29, 32
- Ubiquinone and other terpenoid-quinone biosynthesis: 28, 18
- Pentose phosphate pathway: 28, 36
- Fructose and mannose metabolism: 28, 50
- Starch and sucrose metabolism: 27, 33
- Citric acid cycle: 26, 38
- Glycine, serine, alanine, and threonine metabolism: 23, 39
- Flavonoid, isoflavonoid, and polyphenol metabolism: 23, 20
- Pyrimidine synthesis: 23, 22
- Vitamin B12 metabolism: 22, 16
- Lysine metabolism: 21, 23
- Fatty acid oxidation: 21, 21
- Glyoxylate and dicarboxylate metabolism: 20, 41
- Terpenoid backbone biosynthesis: 20, 16
- Tyrosine metabolism: 19, 31
- Biotin metabolism: 19, 13
- NAD metabolism: 19, 25
- Propanoate metabolism: 18, 33
- Tryptophan metabolism: 18, 28
- Peptide metabolism: 18, 10
- Aminosugar metabolism: 17, 30
- Pyrimidine catabolism: 16, 18
- Purine catabolism: 16, 21
- Miscellaneous: 16, 31
- Vitamin B2 metabolism: 16, 21
- Histidine metabolism: 16, 18
- Vitamin B6 metabolism: 15, 20
- Thiamine metabolism: 15, 20
- Galactose metabolism: 14, 23
- CoA synthesis: 13, 11
- Glutamate metabolism: 13, 22
- Purine synthesis: 13, 14
- Glutathione metabolism: 12, 25
- Sulfur metabolism: 12, 21
- Alanine and aspartate metabolism: 12, 17
- Inositol phosphate metabolism: 10, 10
- Sphingolipid metabolism: 10, 9
- Butanoate metabolism: 9, 10
- Urea cycle: 9, 20
- Heme synthesis: 9, 12
- Beta-alanine metabolism: 8, 17
- Ascorbate and aldarate metabolism: 7, 9
- Plant polysaccharide degradation: 7, 6
- Nitrogen metabolism: 7, 7
- Aminobenzoate degradation: 6, 9
- Bile acid metabolism: 6, 2
- Nucleotide sugar metabolism: 6, 11
- N-glycan degradation: 6, 8
- Others: 6, 9
- Vitamin A metabolism: 6, 12
- Methane metabolism: 5, 6
- O-glycan degradation: 5, 2
- Unassigned: 5, 7
- Nucleotide salvage pathway: 4, 6
- Phenylpropanoid biosynthesis: 4, 2
- Steroid metabolism: 4, 7
- Cholesterol metabolism: 4, 3
- Squalene and cholesterol synthesis: 4, 6
- Geraniol degradation: 4, 8
- Fluorobenzoate degradation: 3, 1
- Benzoate degradation: 3, 2
- Tetrahydrobiopterin metabolism: 3, 2
- Primary amine metabolism: 3, 4
- Fatty acid biosynthesis: 3, 2
- ROS detoxification: 3, 12
- Zeatin biosynthesis: 2, 2
- Toluene degradation: 2, 3
- Atrazine degradation: 2, 2
- Oxidative phosphorylation: 2, 4
- Biosynthesis of siderophore group nonribosomal peptides: 2, 3
- Diterpenoid biosynthesis: 2, 2
- tRNA Charging: 2, 3
- Bile acid synthesis: 2, 9
- Taurine and hypotaurine metabolism: 2, 7
- Histone phosphorylation: 2, 5
- Limonene and pinene degradation: 2, 2
- Naphthalene degradation: 2, 4
- CoA catabolism: 2, 3
- Isoquinoline alkaloid biosynthesis: 2, 2
- Selenoamino acid metabolism: 2, 4
- Carbon fixation pathways in prokaryotes: 1, 4
- Glycine, serine and threonine metabolism: 1, 1
- Ether lipid metabolism: 1, 1
- Transport, extracellular: 1, 0
- C5-branched dibasic acid metabolism: 1, 2
- Nicotine degradation: 1, 1
- Heparan sulfate degradation: 1, 3
- Glycosphingolipid metabolism: 1, 4
- Arachidonic acid metabolism: 1, 2
- D-Arginine and D-ornithine metabolism: 1, 2
- Cyanoamino acid metabolism: 1, 3
- Lipoate metabolism: 1, 2
- Carbon fixation in photosynthetic organisms: 1, 1